One subsystem of Path2Models BMID000000141959, a genome-scale metabolic model of Hyphomonas neptunium (strain ATCC 15444): 40 reactions and 61 genes.
The model assigns no subsystems; reactions are grouped by the KEGG pathway of their KEGG reaction, so a group may be only a fragment of its pathway. Arrows are two-way because the pipeline did not curate directions.

- CoA + acetoacetyl-CoA(4-) ⇌ 2 acetyl-CoA(4-) in the intracellular. Acetyl-CoA:acetyl-CoA C-acetyltransferase (EC 2.3.1.16, 2.3.1.9), encoded by HNE_0671 or HNE_0758 or HNE_0959 or HNE_0984 or HNE_2706 or HNE_3065 or HNE_3133. KEGG R00238.
- dihydrolipoylprotein + acetyl-CoA(4-) ⇌ CoA + [Dihydrolipoyllysine-residue acetyltransferase] S-acetyldihydrolipoyllysine in the intracellular. acetyl-CoA:enzyme N6-(dihydrolipoyl)lysine S-acetyltransferase (EC 2.3.1.12), encoded by HNE_1975 or HNE_1974 or HNE_1976 or HNE_1977 or HNE_2995 or HNE_3262. KEGG R02569.
- H(+) + [Dihydrolipoyllysine-residue acetyltransferase] S-acetyldihydrolipoyllysine + Thiamine diphosphate ⇌ 2-Hydroxyethyl-ThPP + Enzyme N6-(lipoyl)lysine in the intracellular. R03270 (EC 1.2.4.1), encoded by HNE_1976 or HNE_1977 or HNE_2995 or HNE_1974 or HNE_1975 or HNE_3262. KEGG R03270.
- H(+) + H(+) + pyruvate + Thiamine diphosphate ⇌ CO(2) + 2-Hydroxyethyl-ThPP in the intracellular. pyruvate:thiamin diphosphate acetaldehydetransferase (decarboxylating) (EC 1.2.4.1, 2.2.1.6, 4.1.1.1), encoded by HNE_1976 or HNE_1977 or HNE_2995 or HNE_0449 or HNE_0451 or HNE_2501 or HNE_1974 or HNE_1975 or HNE_3262 or MetaCyc_GI69_1977_MONOMER or MetaCyc_GI69_1978_MONOMER. KEGG R00014.
- CO(2) + ADP + phosphoenolpyruvate ⇌ ATP + oxaloacetate in the intracellular. ATP:oxaloacetate carboxy-lyase (transphosphorylating;phosphoenolpyruvate-forming) (EC 4.1.1.49), encoded by HNE_2705 or HNE_1122 or MetaCyc_GI69_1122_MONOMER or MetaCyc_GI69_2706_MONOMER. KEGG R00341.
- H(+) + NADH(2-) + oxaloacetate ⇌ NAD(+) + (S)-malate in the intracellular. (S)-malate:NAD+ oxidoreductase (EC 1.1.1.299, 1.1.1.37, 1.1.1.38), encoded by HNE_3218 or MetaCyc_GI69_3219_MONOMER. KEGG R00342.
- H2O + fumarate(2-) ⇌ (S)-malate in the intracellular. (S)-malate hydro-lyase (fumarate-forming) (EC 4.2.1.2), encoded by HNE_2950 or MetaCyc_GI69_2951_MONOMER. KEGG R01082.
- CO(2) + pyruvate + NADPH ⇌ NADP(+) + (S)-malate in the intracellular. (S)-Malate:NADP+ oxidoreductase(oxaloacetate-decarboxylating) (EC 1.1.1.38, 1.1.1.39, 1.1.1.40, 4.1.1.3), encoded by HNE_0296 or MetaCyc_GI69_296_MONOMER. KEGG R00216.
- H2O + acetyl-CoA(4-) + glyoxylate ⇌ H(+) + CoA + (S)-malate in the intracellular. acetyl-CoA:glyoxylate C-acetyltransferase (thioester-hydrolysing, carboxymethyl-forming) (EC 2.3.3.9, 4.1.3.2), encoded by HNE_1238 or MetaCyc_GI69_1238_MONOMER. KEGG R00472.
- NAD(+) + (S)-malate ⇌ NADH(2-) + CO(2) + pyruvate in the intracellular. (S)-malate:NAD+ oxidoreductase (decarboxylating) (EC 1.1.1.38, 1.1.1.39, 1.1.1.40, 4.1.1.3), encoded by HNE_0296 or MetaCyc_GI69_296_MONOMER. KEGG R00214.
- H(+) + oxaloacetate + phosphate ⇌ CO(2) + H2O + phosphoenolpyruvate in the intracellular. phosphate:oxaloacetate carboxy-lyase (adding phosphate;phosphoenolpyruvate-forming) (EC 4.1.1.31), encoded by HNE_1122 or HNE_2705. KEGG R00345.
- H(+) + CO(2) + reduced ferredoxin + acetyl-CoA(4-) ⇌ CoA + oxidized ferredoxin + pyruvate in the intracellular. pyruvate:ferredoxin 2-oxidoreductase (CoA-acetylating) (EC 1.2.7.-, 1.2.7.1), encoded by HNE_1974 or HNE_1975 or HNE_1976 or HNE_1977 or HNE_2995 or HNE_3262. KEGG R01196.
- pyruvate + ATP ⇌ H(+) + ADP + phosphoenolpyruvate in the intracellular. ATP:pyruvate 2-O-phosphotransferase (EC 2.7.1.40), encoded by HNE_2098 or HNE_2269 or MetaCyc_GI69_2099_MONOMER. KEGG R00200.
- pyruvate + ATP + phosphate ⇌ H(+) + diphosphate(3-) + AMP + phosphoenolpyruvate in the intracellular. ATP:pyruvate,phosphate phosphotransferase (EC 2.7.9.1), encoded by HNE_0686 or MetaCyc_GI69_686_MONOMER. KEGG R00206.
- pyruvate + ribonucleoside triphosphate ⇌ ribonucleoside diphosphate + phosphoenolpyruvate in the intracellular. NTP:pyruvate O2-phosphotransferase (EC 2.7.1.40), encoded by HNE_2098. KEGG R02320.
- H(+) + oxaloacetate + GTP ⇌ CO(2) + GDP(2-) + phosphoenolpyruvate in the intracellular. GTP:oxaloacetate carboxy-lyase (adding GTP;phosphoenolpyruvate-forming) (EC 4.1.1.32), encoded by HNE_1122 or HNE_2705 or MetaCyc_GI69_1122_MONOMER. KEGG R00431.
- H(+) + CO(2) + phosphoenolpyruvate + IDP ⇌ ITP(3-) + oxaloacetate in the intracellular. ITP:oxaloacetate carboxy-lyase (adding ITP; phosphoenolpyruvate-forming) (EC 4.1.1.32, 4.1.1.49), encoded by HNE_1122 or HNE_2705. KEGG R00726.
- pyruvate + (S)-malate ⇌ (S)-lactate + oxaloacetate in the intracellular. (S)-Lactate:oxaloacetate oxidoreductase (EC 1.1.99.7), encoded by HNE_1192. KEGG R01447.
- 2 H(+) + pyruvate + 2 ferrocytochrome c ⇌ (S)-lactate + 2 ferricytochrome c in the intracellular. (S)-Lactate:ferricytochrome-c 2-oxidoreductase (EC 1.1.2.3), encoded by HNE_1192. KEGG R00196.
- H(+) + NADH(2-) + pyruvate ⇌ (S)-lactate + NAD(+) in the intracellular. (S)-Lactate:NAD+ oxidoreductase (EC 1.1.1.27), encoded by HNE_1192 or MetaCyc_GI69_3219_MONOMER. KEGG R00703.
- H2O + (S)-lactaldehyde + NAD(+) ⇌ 2 H(+) + NADH(2-) + (S)-lactate in the intracellular. (S)-lactaldehyde:NAD+ oxidoreductase (EC 1.2.1.-, 1.2.1.21, 1.2.1.22), no gene assigned. KEGG R01446.
- H2O + acetaldehyde + NAD(+) ⇌ 2 H(+) + NADH(2-) + acetate in the intracellular. Acetaldehyde:NAD+ oxidoreductase (EC 1.17.1.4, 1.2.1.18, 1.2.1.19, 1.2.1.21, 1.2.1.22, 1.2.1.24, 1.2.1.28, 1.2.1.3, 1.2.1.31, 1.2.1.32, 1.2.1.36, 1.2.1.39, 1.2.1.41, 1.2.1.46, 1.2.1.47, 1.2.1.48, 1.2.1.5, 1.2.1.69, 1.2.1.8, 1.5.1.12), encoded by HNE_3109 or MetaCyc_GI69_1108_MONOMER or MetaCyc_GI69_2220_MONOMER or MetaCyc_GI69_2336_MONOMER or MetaCyc_GI69_2501_MONOMER or MetaCyc_GI69_3110_MONOMER. KEGG R00710.
- H(+) + acetate + ATP ⇌ diphosphate(3-) + acetyl AMP in the intracellular. ATP:acetate adenylyltransferase (EC 6.2.1.1), encoded by HNE_1402. KEGG R00316.
- H(+) + AMP + acetyl-CoA(4-) ⇌ CoA + acetyl AMP in the intracellular. acetyl adenylate:CoA acetyltransferase (EC 6.2.1.1), encoded by HNE_1402. KEGG R00236.
- CO(2) + phosphoenolpyruvate + phosphate ⇌ diphosphate(3-) + oxaloacetate in the intracellular. diphosphate:oxaloacetate carboxy-lyase (transphosphorylating;phosphoenolpyruvate-forming) (EC 4.1.1.38), encoded by MetaCyc_GI69_1122_MONOMER. KEGG R00346.
- H(+) + oxaloacetate + NADPH ⇌ NADP(+) + (S)-malate in the intracellular. (S)-malate:NADP+ oxidoreductase (EC 1.1.1.299, 1.1.1.82), encoded by HNE_3218. KEGG R00343.
- H2O + NADP(+) + acetaldehyde ⇌ 2 H(+) + acetate + NADPH in the intracellular. Acetaldehyde:NADP+ oxidoreductase (EC 1.2.1.3, 1.2.1.4, 1.2.1.5), encoded by HNE_3109. KEGG R00711.
- CoA + acetate + ATP ⇌ acetyl-CoA(4-) + ADP + phosphate in the intracellular. Acetate:CoA ligase (ADP-forming) (EC 6.2.1.13), encoded by HNE_1402. KEGG R00229.
- H2O + acetyl-CoA(4-) + 3-methyl-2-oxobutanoate ⇌ H(+) + CoA + (2S)-2-isopropylmalate(2-) in the intracellular. acetyl-CoA:3-methyl-2-oxobutanoate C-acetyltransferase (thioester-hydrolysing, carboxymethyl-forming) (EC 2.3.3.13, 4.1.3.12), encoded by HNE_0440 or MetaCyc_GI69_440_MONOMER. KEGG R01213.
- H(+) + malonyl-CoA(5-) + ADP + phosphate ⇌ acetyl-CoA(4-) + ATP + bicarbonate in the intracellular. Acetyl-CoA:carbon-dioxide ligase (ADP-forming) (EC 6.4.1.2), encoded by HNE_1156 or HNE_2249 or HNE_2250 or HNE_3473. KEGG R00742.
- CoA + pyruvate ⇌ acetyl-CoA(4-) + formate in the intracellular. Acetyl-CoA:formate C-acetyltransferase (EC 1.97.1.4, 2.3.1.54), encoded by HNE_1974 or HNE_1975 or HNE_1976 or HNE_1977 or HNE_2995 or HNE_3262. KEGG R00212.
- H(+) + NADH(2-) + acetyl-CoA(4-) ⇌ CoA + acetaldehyde + NAD(+) in the intracellular. acetaldehyde:NAD+ oxidoreductase (CoA-acetylating) (EC 1.2.1.10), encoded by MetaCyc_GI69_1108_MONOMER or MetaCyc_GI69_2220_MONOMER or MetaCyc_GI69_2336_MONOMER or MetaCyc_GI69_2501_MONOMER or MetaCyc_GI69_3110_MONOMER. KEGG R00228.
- H(+) + NADH(2-) + Enzyme N6-(lipoyl)lysine ⇌ dihydrolipoylprotein + NAD(+) in the intracellular. enzyme N6-(dihydrolipoyl)lysine:NAD+ oxidoreductase (EC 1.8.1.4), encoded by HNE_1974 or HNE_3262 or HNE_0312 or HNE_0313 or HNE_1975 or HNE_1976 or HNE_1977 or HNE_2995. KEGG R07618.
- H(+) + NADH(2-) + pyruvate ⇌ (R)-lactate + NAD(+) in the intracellular. (R)-Lactate:NAD+ oxidoreductase (EC 1.1.1.28), encoded by HNE_1654 or MetaCyc_GI69_1654_MONOMER. KEGG R00704.
- H(+) + (R)-lactate + glutathione ⇌ (R)-S-lactoylglutathionate(1-) + H2O in the intracellular. (R)-S-Lactoylglutathione hydrolase (EC 3.1.2.6), encoded by HNE_3406 or MetaCyc_GI69_3407_MONOMER. KEGG R01736.
- methylglyoxal + glutathione ⇌ (R)-S-lactoylglutathionate(1-) in the intracellular. (R)-S-Lactoylglutathione methylglyoxal-lyase (isomerizing) (EC 4.4.1.5), encoded by HNE_3387 or MetaCyc_GI69_3388_MONOMER. KEGG R02530.
- CoA + acetyl phosphate(2-) ⇌ acetyl-CoA(4-) + phosphate in the intracellular. acetyl-CoA:phosphate acetyltransferase (EC 2.3.1.8), encoded by MetaCyc_GI69_296_MONOMER. KEGG R00230.
- acetyl phosphate(2-) + ADP ⇌ acetate + ATP in the intracellular. ATP:acetate phosphotransferase (EC 2.7.2.1, 2.7.2.15), no gene assigned. KEGG R00315.
- H2O + pyruvate + ATP ⇌ 2 H(+) + AMP + phosphoenolpyruvate + phosphate in the intracellular. ATP:pyruvate,water phosphotransferase (EC 2.7.9.2), encoded by HNE_2098. KEGG R00199.
- succinate(2-) + Ubiquinone ⇌ Ubiquinol + fumarate(2-) in the intracellular. Succinate:ubiquinone oxidoreductase (EC 1.3.5.1), encoded by HNE_3243 or HNE_3244 or HNE_3245 or HNE_3247. KEGG R02164.

Genes: HNE_3109, MetaCyc_GI69_1108_MONOMER, MetaCyc_GI69_2220_MONOMER, MetaCyc_GI69_2336_MONOMER, MetaCyc_GI69_2501_MONOMER, MetaCyc_GI69_3110_MONOMER, HNE_1976, HNE_1977, HNE_2995, HNE_0449, HNE_0451, HNE_2501, HNE_1974, HNE_1975, HNE_3262, MetaCyc_GI69_1977_MONOMER, MetaCyc_GI69_1978_MONOMER, HNE_2098, HNE_2269, MetaCyc_GI69_2099_MONOMER, HNE_0312, HNE_0313, HNE_2705, HNE_1122, MetaCyc_GI69_1122_MONOMER, MetaCyc_GI69_2706_MONOMER, HNE_2950, MetaCyc_GI69_2951_MONOMER, HNE_3218, MetaCyc_GI69_3219_MONOMER, HNE_0671, HNE_0758, HNE_0959, HNE_0984, HNE_2706, HNE_3065, HNE_3133, HNE_0440, MetaCyc_GI69_440_MONOMER, HNE_0686, MetaCyc_GI69_686_MONOMER, HNE_3387, MetaCyc_GI69_3388_MONOMER, HNE_1654, MetaCyc_GI69_1654_MONOMER, HNE_3406, MetaCyc_GI69_3407_MONOMER, HNE_0296, MetaCyc_GI69_296_MONOMER, HNE_1238, MetaCyc_GI69_1238_MONOMER, HNE_1192, HNE_1402, HNE_1156, HNE_2249, HNE_2250, HNE_3473, HNE_3243, HNE_3244, HNE_3245, HNE_3247

Subsystem: Pyruvate metabolism